Cardiolipin Biosynthesis CL(11:0/13:0/18:0/i-18:0) (SMP0608033)

Organism: Rattus norvegicus
Category: Metabolite Pathway / Metabolic
Propagated by homology from SMP0183603

Description:
Cardiolipin (CL) is an important component of the inner mitochondrial membrane where it constitutes about 20% of the total lipid composition. It is essential for the optimal function of numerous enzymes that are involved in mitochondrial energy metabolism (Wikipedia). Cardiolipin biosynthesis occurs mainly in the mitochondria, but there also exists an alternative synthesis route for CDP-diacylglycerol that takes place in the endoplasmic reticulum. This second route may supplement this pathway. All membrane-localized enzymes are coloured dark green in the image. First, dihydroxyacetone phosphate (or glycerone phosphate) from glycolysis is used by the cytosolic enzyme glycerol-3-phosphate dehydrogenase [NAD(+)] to synthesize sn-glycerol 3-phosphate. Second, the mitochondrial outer membrane enzyme glycerol-3-phosphate acyltransferase esterifies an acyl-group to the sn-1 position of sn-glycerol 3-phosphate to form 1-acyl-sn-glycerol 3-phosphate (lysophosphatidic acid or LPA). Third, the enzyme 1-acyl-sn-glycerol-3-phosphate acyltransferase converts LPA into phosphatidic acid (PA or 1,2-diacyl-sn-glycerol 3-phosphate) by esterifying an acyl-group to the sn-2 position of the glycerol backbone. PA is then transferred to the inner mitochondrial membrane to continue cardiolipin synthesis. Fourth, magnesium-dependent phosphatidate cytidylyltransferase catalyzes the conversion of PA into CDP-diacylglycerol. Fifth, CDP-diacylglycerol--glycerol-3-phosphate 3-phosphatidyltransferase synthesizes phosphatidylglycerophosphate (PGP). Sixth, phosphatidylglycerophosphatase and protein-tyrosine phosphatase dephosphorylates PGP to form phosphatidylglycerol (PG). Last, cardiolipin synthase catalyzes the synthesis of cardiolipin by transferring a phosphatidyl group from a second CDP-diacylglycerol to PG. It requires a divalent metal cation cofactor.

References:
PMID 15057822, PMID 22673903, PMID 15489334, PMID 15632090